Organism: Bos taurus
Category: Metabolic
Propagated by homology from PW026704

## Summary
A triglyceride (TG, triacylglycerol, TAG, or triacylglyceride) is an ester derived from glycerol and three fatty acids. Triglycerides are the main constituents of body fat in humans and other animals, as well as vegetable fat. They are also present in the blood to enable the bidirectional transference of adipose fat and blood glucose from the liver, and are a major component of human skin oils (Wikipedia). De novo biosynthesis of triglycerides is also known as the phosphatidic acid pathway, and it is mainly associated with the liver and adipose tissue. All membrane-localized enzymes are coloured dark green in the image. First, dihydroxyacetone phosphate (or glycerone phosphate) from glycolysis is used by the cytosolic enzyme glycerol-3-phosphate dehydrogenase [NAD(+)] to synthesize sn-glycerol 3-phosphate. Second, the mitochondrial outer membrane enzyme glycerol-3-phosphate acyltransferase esterifies an acyl-group to the sn-1 position of sn-glycerol 3-phosphate to form 1-acyl-sn-glycerol 3-phosphate (lysophosphatidic acid or LPA). The next three steps are localized to the endoplasmic reticulum membrane. The enzyme 1-acyl-sn-glycerol-3-phosphate acyltransferase converts LPA into phosphatidic acid (1,2-diacyl-sn-glycerol 3-phosphate) by esterifying an acyl-group to the sn-2 position of the glycerol backbone. Next, magnesium-dependent phosphatidate phosphatase catalyzes the conversion of phosphatidic acid into diacylglycerol. Last, the enzyme diacylglycerol O-acyltransferase synthesizes triacylglycerol from diacylglycerol and a fatty acyl-CoA.

## Reactions
1. NADH + Dihydroxyacetone phosphate + Hydrogen Ion => NAD + Glycerol 3-phosphate; catalyst: Glycerol-3-phosphate dehydrogenase [NAD(+)], cytoplasmic (GPD1)
2. Glycerol 3-phosphate + Stearidonoyl-CoA => Coenzyme A + LPA(18:4(6Z,9Z,12Z,15Z)/0:0); catalyst: Dihydroxyacetone phosphate acyltransferase (GNPAT)
3. Transport: LPA(18:4(6Z,9Z,12Z,15Z)/0:0) [Mitochondrial Outer Membrane] => LPA(18:4(6Z,9Z,12Z,15Z)/0:0) [Endoplasmic Reticulum Membrane]
4. LPA(18:4(6Z,9Z,12Z,15Z)/0:0) + Meadoyl-CoA => Coenzyme A + PA(18:4(6Z,9Z,12Z,15Z)/20:3(5Z,8Z,11Z)); catalyst: 1-acyl-sn-glycerol-3-phosphate acyltransferase alpha (AGPAT1)
5. Water + PA(18:4(6Z,9Z,12Z,15Z)/20:3(5Z,8Z,11Z)) => DG(18:4(6Z,9Z,12Z,15Z)/20:3(5Z,8Z,11Z)/0:0) + Phosphate; catalyst: Lipin 1 (LPIN1)
6. DG(18:4(6Z,9Z,12Z,15Z)/20:3(5Z,8Z,11Z)/0:0) + Eicosatetraenoyl-CoA => Coenzyme A + TG(18:4(6Z,9Z,12Z,15Z)/20:3(5Z,8Z,11Z)/20:4(8Z,11Z,14Z,17Z)); catalyst: Diacylglycerol O-acyltransferase 1 (DGAT1)

## Linked pathways
Glycolysis via Dihydroxyacetone phosphate

## Proteins
Glycerol-3-phosphate dehydrogenase [NAD(+)], cytoplasmic (GPD1, Q5EA88); Dihydroxyacetone phosphate acyltransferase (GNPAT, A4IF87); Lipin 1 (LPIN1, E1BPE8); Diacylglycerol O-acyltransferase 1 (DGAT1, Q8MK44); 1-acyl-sn-glycerol-3-phosphate acyltransferase alpha (AGPAT1, Q95JH2)

## Metabolites
Coenzyme A; DG(18:4(6Z,9Z,12Z,15Z)/20:3(5Z,8Z,11Z)/0:0); Dihydroxyacetone phosphate; Eicosatetraenoyl-CoA; Glycerol 3-phosphate; Hydrogen Ion; LPA(18:4(6Z,9Z,12Z,15Z)/0:0); Meadoyl-CoA; NAD; NADH; PA(18:4(6Z,9Z,12Z,15Z)/20:3(5Z,8Z,11Z)); Phosphate; Stearidonoyl-CoA; TG(18:4(6Z,9Z,12Z,15Z)/20:3(5Z,8Z,11Z)/20:4(8Z,11Z,14Z,17Z)); Water

## References
PMID 8944226

Pathway: De Novo Triacylglycerol Biosynthesis TG(18:4(6Z,9Z,12Z,15Z)/20:3(5Z,8Z,11Z)/20:4(8Z,11Z,14Z,17Z)) (SMP0076080, PW077096)